Propanoate metabolism in Dorea longicatena DSM 13814
Subsystem of . (ModelSEED/MicrobiomeNotebooks), a genome-scale metabolic model of Dorea longicatena DSM 13814. It holds 10 reactions and 15 genes.
The model file names no subsystems; reactions are grouped by the subsystem or pathway that their identifiers have in BiGG, VMH, KEGG or MetaCyc, so a group may be only a fragment of its pathway.

reaction | equation | compartment | EC | gene rule | PMID
rxn00672_c0: (S)-methylmalonyl-CoA carboxy-lyase (propanoyl-CoA-forming) | H+ + D-methylmalonyl-CoA → CO2 + Propionyl-CoA | cytosol | 4.1.1.41, 4.1.1.94, 7.2.4.3 | (KJIPPC_08015 or KJIPPC_08035) and KJIPPC_08020 | -
rxn00670_c0: propanoyl-CoA:phosphate propanoyltransferase | Phosphate + Propionyl-CoA ⇌ CoA + Propionyl phosphate | cytosol | 2.3.1.-, 2.3.1.222, 2.3.1.8 | KJIPPC_06525 | -
rxn00679_c0: propanoyl-CoA:oxaloacetate C-propanoyltransferase (thioester-hydrolysing, 1-carboxyethyl-forming) | H2O + Oxaloacetate + Propionyl-CoA → 2-Methylcitrate + CoA + H+ | cytosol | 2.3.3.5, 4.1.3.31 | - | -
rxn00748_c0: glycerone-phosphate phosphate-lyase (methylglyoxal-forming) | Glycerone-phosphate → Phosphate + 2-Oxopropanal | cytosol | 4.2.3.3 | KJIPPC_07065 or KJIPPC_08065 | -
rxn01832_c0: aldose reductase (methylglyoxal) | NADPH + H+ + 2-Oxopropanal ⇌ NADP + Acetol | cytosol | 1.1.1.- | KJIPPC_05475 | -
rxn01615_c0: Propane-1,2-diol:NAD+ oxidoreductase | NAD + 1,2-Propanediol ⇌ NADH + H+ + L-Lactaldehyde | cytosol | 1.1.1.77 | KJIPPC_09820 | -
rxn01710_c0: Propane-1,3-diol:NAD+ 1-oxidoreductase | NADH + H+ + Propanal ⇌ NAD + Optal | cytosol | 1.1.1.1, 1.1.1.202 | KJIPPC_02095 or KJIPPC_02450 or KJIPPC_06330 or KJIPPC_10550 or KJIPPC_10945 | -
rxn00990_c0: Acetoacetyl-CoA:acetate CoA-transferase | Acetate + Acetoacetyl-CoA → Acetyl-CoA + Acetoacetate | cytosol | 2.8.3.-, 2.8.3.8 | KJIPPC_05635 | -
rxn14178_c0: 2-oxobutanoate:ferredoxin 2-oxidoreductase (CoA-propanoylating) | CoA + 2-Oxobutyrate + 2 Oxidizedferredoxin → CO2 + H+ + Propionyl-CoA + 2 Reducedferredoxin | cytosol | 1.2.7.1, 1.2.7.2 | KJIPPC_03530 | -
rxn00738_c0: 1-aminocyclopropane-1-carboxylate aminohydrolase (isomerizing) | NH3 + 2-Oxobutyrate → 1-Aminocyclopropane-1-carboxylate + H2O | cytosol | 3.5.99.7, 4.1.99.4- | - | -

Genes: KJIPPC_08015, KJIPPC_08035, KJIPPC_08020, KJIPPC_07065, KJIPPC_08065, KJIPPC_06525, KJIPPC_09820, KJIPPC_05475, KJIPPC_02095, KJIPPC_02450, KJIPPC_06330, KJIPPC_10550, KJIPPC_10945, KJIPPC_05635, KJIPPC_03530